Galactose metabolism in Mycoplasmoides pneumoniae 54524
Subsystem of 1263757.3 (emmamglass/PATHGENN), a genome-scale metabolic model of Mycoplasmoides pneumoniae 54524. It holds 6 reactions and 3 genes.
The model file names no subsystems; reactions are grouped by the subsystem or pathway that their identifiers have in BiGG, VMH, KEGG or MetaCyc, so a group may be only a fragment of its pathway.
Gene identifiers with a prefix, such as mpn:MPN257, appear to be sequence matches in KEGG and can belong to other species.

1. 4-epimerase (rxn38829_c), EC 5.1.3.2
   UDP-glucose <=> UDP-galactose  (cytosol)
   Genes: mpn:MPN257

2. UDP-D-galactopyranose furanomutase (rxn00358_c), EC 5.4.99.9
   UDP-galactose <=> UDP-D-galacto-1,4-furanose  (cytosol)
   Genes: mpn:MPN278

3. CTP:D-Tagatose 6-phosphate 1-phosphotransferase (rxn32803_c), EC 2.7.1.11
   D-Tagatose 6-phosphate + CTP <=> D-Tagatose 1,6-biphosphate + H+ + CDP  (cytosol)
   Genes: mpn:MPN302

4. ITP:D-Tagatose 6-phosphate 1-phosphotransferase (rxn32571_c), EC 2.7.1.11
   ITP + D-Tagatose 6-phosphate <=> H+ + IDP + D-Tagatose 1,6-biphosphate  (cytosol)
   Genes: mpn:MPN302

5. UTP:D-Tagatose 6-phosphate 1-phosphotransferase (rxn32492_c), EC 2.7.1.11
   UTP + D-Tagatose 6-phosphate <=> UDP + H+ + D-Tagatose 1,6-biphosphate  (cytosol)
   Genes: mpn:MPN302

6. ATP:D-tagatose-6-phosphate 1-phosphotransferase (rxn33087_c), EC 2.7.1.11, 2.7.1.144, 2.7.1.56
   ATP + D-Tagatose 6-phosphate <=> ADP + H+ + D-Tagatose 1,6-biphosphate  (cytosol)
   Genes: mpn:MPN302

Genes: mpn:MPN257, mpn:MPN278, mpn:MPN302